# De Novo Triacylglycerol Biosynthesis TG(16:0/24:1(15Z)/20:5(5Z,8Z,11Z,14Z,17Z)) (SMP0017947, PW018822)

Organism: Homo sapiens
Category: Metabolic

## Summary
A triglyceride (TG, triacylglycerol, TAG, or triacylglyceride) is an ester derived from glycerol and three fatty acids. Triglycerides are the main constituents of body fat in humans and other animals, as well as vegetable fat. They are also present in the blood to enable the bidirectional transference of adipose fat and blood glucose from the liver, and are a major component of human skin oils. (Wikipedia) De novo biosynthesis of triglycerides is also known as the phosphatidic acid pathway, and it is mainly associated with the liver and adipose tissue. All membrane-localized enzymes are coloured dark green in the image. First, dihydroxyacetone phosphate (or glycerone phosphate) from glycolysis is used by the cytosolic enzyme glycerol-3-phosphate dehydrogenase [NAD(+)] to synthesize sn-glycerol 3-phosphate. Second, the mitochondrial outer membrane enzyme glycerol-3-phosphate acyltransferase esterifies an acyl-group to the sn-1 position of sn-glycerol 3-phosphate to form 1-acyl-sn-glycerol 3-phosphate (lysophosphatidic acid or LPA). The next three steps are localized to the endoplasmic reticulum membrane. The enzyme 1-acyl-sn-glycerol-3-phosphate acyltransferase converts LPA into phosphatidic acid (1,2-diacyl-sn-glycerol 3-phosphate) by esterifying an acyl-group to the sn-2 position of the glycerol backbone. Next, magnesium-dependent phosphatidate phosphatase catalyzes the conversion of phosphatidic acid into diacylglycerol. Last, the enzyme diacylglycerol O-acyltransferase synthesizes triacylglycerol from diacylglycerol and a fatty acyl-CoA.

## Proteins
Glycerol-3-phosphate acyltransferase 1, mitochondrial (GPAM, Q9HCL2); Glycerol-3-phosphate dehydrogenase [NAD(+)], cytoplasmic (GPD1, P21695); 1-acyl-sn-glycerol-3-phosphate acyltransferase alpha (AGPAT1, Q99943); Diacylglycerol O-acyltransferase 1 (DGAT1, O75907); Phosphatidate phosphatase LPIN1 (LPIN1, Q14693)

## Metabolites
Coenzyme A; DG(16:0/24:1(15Z)/0:0); Dihydroxyacetone phosphate; Eicosapentaenoyl-CoA; Glycerol 3-phosphate; Hydrogen Ion; LPA(16:0/0:0); NAD; NADH; Nervonoyl-CoA; PA(16:0/24:1(15Z)); Palmityl-CoA; Phosphate; TG(16:0/24:1(15Z)/20:5(5Z,8Z,11Z,14Z,17Z)); Water

## Reactions
1. NADH + Dihydroxyacetone phosphate + Hydrogen Ion => NAD + Glycerol 3-phosphate; enzyme: Glycerol-3-phosphate dehydrogenase [NAD(+)], cytoplasmic (GPD1)
2. Palmityl-CoA + Glycerol 3-phosphate => Coenzyme A + LPA(16:0/0:0); enzyme: Glycerol-3-phosphate acyltransferase 1, mitochondrial (GPAM)
3. Nervonoyl-CoA + LPA(16:0/0:0) => Coenzyme A + PA(16:0/24:1(15Z)); enzyme: 1-acyl-sn-glycerol-3-phosphate acyltransferase alpha (AGPAT1)
4. Water + PA(16:0/24:1(15Z)) => DG(16:0/24:1(15Z)/0:0) + Phosphate; enzyme: Phosphatidate phosphatase LPIN1 (LPIN1)
5. Eicosapentaenoyl-CoA + DG(16:0/24:1(15Z)/0:0) => Coenzyme A + TG(16:0/24:1(15Z)/20:5(5Z,8Z,11Z,14Z,17Z)); enzyme: Diacylglycerol O-acyltransferase 1 (DGAT1)

## Linked pathways
Glycolysis via Dihydroxyacetone phosphate

## References
PMID 18238778, PMID 21873652, PMID 16214399, PMID 8944226, PMID 24549054, PMID 7772607, PMID 14702039, PMID 17974005